Aminosugar metabolism in Escherichia coli 042
Subsystem of Escherichia coli 042 (maitevs/proyecto_redes), a genome-scale metabolic model of Escherichia coli 042. It holds 5 reactions and 9 genes.
The model file names no subsystems; reactions are grouped by the subsystem or pathway that their identifiers have in BiGG, VMH, KEGG or MetaCyc, so a group may be only a fragment of its pathway.

1. Hexokinase (D-Glucosamine:ATP), EC 2.7.1.1, 2.7.1.8
   ATP-energy + D-Glucosamine -> ADP + D-Glucosamine 6-phosphate + H+  (cytosol)
   Genes: WP_001208123.1 or EC042_RS12850

2. UDP-N-acetyl-D-glucosamine 2-epimerase (Hydrolysis), EC 3.2.1.183, 5.1.3.14, 5.1.3.7
   H2O + UDP-N-acetyl-alpha-D-glucosamine(2-) <-> N-acetyl-D-mannosamine + H+ + UDP  (cytosol)
   Genes: EC042_RS22160 or WP_001306792.1

3. N-Acetyl-D-mannosamine 6-phosphate hydrolase
   N-acetyl-D-mannosamine + phosphate <-> N-acetyl-D-mannosamine 6-phosphate(2-) + H2O  (cytosol)
   Genes: WP_001309561.1

4. UDP-N-acetylglucosamine 1-carboxyvinyltransferase (EC 2.5.1.7)
   Phosphoenolpyruvate + UDP-N-acetyl-alpha-D-glucosamine(2-) <-> phosphate + UDP-N-acetyl-3-O-(1-carboxyvinyl)-D-glucosamine  (cytosol)
   Genes: WP_000357259.1 or EC042_RS18515

5. UDPglucosamine 4-epimerase
   UDP-glucosamine <-> UDP-galactosamine  (cytosol)
   Genes: EC042_RS04095 or WP_001265443.1

Genes: WP_001208123.1, EC042_RS12850, EC042_RS22160, WP_001306792.1, WP_000357259.1, EC042_RS18515, WP_001309561.1, EC042_RS04095, WP_001265443.1